beta-Alanine metabolism in Deinococcus hopiensis
Subsystem of 309885.0 (lanl/friendlyNets), a genome-scale metabolic model of Deinococcus hopiensis. It holds 3 reactions and 4 genes.
The model file names no subsystems; reactions are grouped by the subsystem or pathway that their identifiers have in BiGG, VMH, KEGG or MetaCyc, so a group may be only a fragment of its pathway.

1. L-aspartate 1-carboxy-lyase (beta-alanine-forming) (rxn00346_c0), EC 4.1.1.11, 4.1.1.15
   L-Aspartate + H+ → beta-Alanine + CO2  (cytosol)
   Genes: SMB90833.1

2. 3-aminopropanal:NAD+ oxidoreductase (rxn00653_c0), EC 1.2.1.-, 1.2.1.19, 1.2.1.3
   NADH + 2 H+ + beta-Alanine ⇌ 3-Aminopropanal + H2O + NAD  (cytosol)
   Genes: SMB89771.1 or SMB79736.1

3. (R)-Pantoate:beta-alanine ligase (AMP-forming) (rxn01791_c0), EC 6.3.2.1
   Pantoate + ATP + beta-Alanine → PPi + AMP + 2 H+ + PAN  (cytosol)
   Genes: SMB92345.1

Genes: SMB90833.1, SMB89771.1, SMB79736.1, SMB92345.1